Transport, extracellular in Streptococcus agalactiae GB00900 (part 3 of 3)
Subsystem of AGORA2 Streptococcus agalactiae GB00900, a genome-scale metabolic model of Streptococcus agalactiae GB00900, version 2.01. It holds 470 reactions and 127 genes.

306. beta-glucuronidase reaction product export Metronidazole (MTZte)
   Metronidazole [cytosol] → Metronidazole [extracellular space]

307. Nicotinic acid transport in via ABC transporter (NACabc)
   ATP [cytosol] + H2O [cytosol] + Nicotinate [extracellular space] → ADP [cytosol] + H+ [cytosol] + Nicotinate [cytosol] + phosphate [cytosol]
   Genes: 1154943.3.1471.peg

308. Sodium Proton Antiporter (H:Na Is 1:1) (NAt3_1)
   H+ [extracellular space] + Sodium [cytosol] ⇌ H+ [cytosol] + Sodium [extracellular space]
   Genes: (SAG0352_RS0110180 or SAG0352_RS0101210) or ((SAG0352_RS0101210 or SAG0352_RS0110180) and unknown gene)
   MetaNetX MNXR101803

309. Transport of Ammonium ion (NH4tb), EC 3.2.1.18
   Ammonium [extracellular space] ⇌ Ammonium [cytosol]
   MetaNetX MNXR82602

310. Glucuronate transport in via proton symport Nisoldipine (M5) Glucuronide (NSLDP_M5_GLCt2)
   H+ [extracellular space] + Nisoldipine (M5) Glucuronide [extracellular space] → H+ [cytosol] + Nisoldipine (M5) Glucuronide [cytosol]

311. beta-glucuronidase reaction product export Nisoldipine (M5) (NSLDP_M5te)
   Nisoldipine (M5) [cytosol] → Nisoldipine (M5) [extracellular space]

312. Glucuronate transport in via proton symport Norverapamil Glucuronide (NVERP_GLCt2)
   H+ [extracellular space] + Norverapamil Glucuronide [extracellular space] → H+ [cytosol] + Norverapamil Glucuronide [cytosol]

313. beta-glucuronidase reaction product export Norverapamil (NVERPte)
   Norverapamil [cytosol] → Norverapamil [extracellular space]

314. Glucuronate transport in via proton symport N-Hydroxylated Phenacetin Glucuronide (N_OH_PHTN_GLCt2)
   N-Hydroxylated Phenacetin Glucuronide [extracellular space] + H+ [extracellular space] → N-Hydroxylated Phenacetin Glucuronide [cytosol] + H+ [cytosol]

315. beta-glucuronidase reaction product export N-Hydroxylated Phenacetin (N_OH_PHTNte)
   N-Hydroxylated Phenacetin [cytosol] → N-Hydroxylated Phenacetin [extracellular space]

316. O2 transport in via diffusion (O2t5i)
   O2 [extracellular space] → O2 [cytosol]

317. Glucuronate transport in via proton symport O-Desmethylepigalantamine Glucuronide (ODSM_EGLTMN_GLCt2)
   H+ [extracellular space] + O-Desmethylepigalantamine Glucuronide [extracellular space] → H+ [cytosol] + O-Desmethylepigalantamine Glucuronide [cytosol]

318. beta-glucuronidase reaction product export O-Desmethylepigalantamine (ODSM_EGLTMNte)
   O-Desmethylepigalantamine [cytosol] → O-Desmethylepigalantamine [extracellular space]

319. Glucuronate transport in via proton symport O-Desmethylgalantamine Glucuronide (ODSM_GLTMN_GLCt2)
   H+ [extracellular space] + O-Desmethylgalantamine Glucuronide [extracellular space] → H+ [cytosol] + O-Desmethylgalantamine Glucuronide [cytosol]

320. beta-glucuronidase reaction product export O-Desmethylgalantamine (ODSM_GLTMNte)
   O-Desmethylgalantamine [cytosol] → O-Desmethylgalantamine [extracellular space]

321. Glucuronate transport in via proton symport Etravarine Monohydroxylated Glucuronide (M7) (OH_ETR_GLCt2)
   H+ [extracellular space] + Etravarine Monohydroxylated Glucuronide (M7) [extracellular space] → H+ [cytosol] + Etravarine Monohydroxylated Glucuronide (M7) [cytosol]

322. beta-glucuronidase reaction product export Etravarine Monohydroxylated (M1  M2  M3) (OH_ETRte)
   Etravarine Monohydroxylated (M1, M2, M3) [cytosol] → Etravarine Monohydroxylated (M1, M2, M3) [extracellular space]

323. Glucuronate transport in via proton symport Phenobarbital O-Glucuronide (OH_PBL_GLCt2)
   H+ [extracellular space] + Phenobarbital O-Glucuronide [extracellular space] → H+ [cytosol] + Phenobarbital O-Glucuronide [cytosol]

324. beta-glucuronidase reaction product export P-Hydroxyphenobarbital (OH_PBLte)
   P-Hydroxyphenobarbital [cytosol] → P-Hydroxyphenobarbital [extracellular space]

325. Lead (Pb+2) ABC transporter (PBt)
   ATP [cytosol] + H2O [cytosol] + Lead [cytosol] → ADP [cytosol] + H+ [cytosol] + Lead [extracellular space] + phosphate [cytosol]
   Genes: SAG0352_RS0101940 or SAG0352_RS0101965 or SAG0352_RS0101975
   MetaNetX MNXR94339

326. L-phenylalanine reversible transport via proton symport (PHEt2r)
   H+ [extracellular space] + L-phenylalanine [extracellular space] ⇌ H+ [cytosol] + L-phenylalanine [cytosol]
   MetaNetX MNXR29122

327. Glucuronate transport in via proton symport 3-(3-Hydroxyphenyl)Propionate Glucuronide (PHPPA_GLCt2)
   H+ [extracellular space] + 3-(3-Hydroxyphenyl)Propionate Glucuronide [extracellular space] → H+ [cytosol] + 3-(3-Hydroxyphenyl)Propionate Glucuronide [cytosol]

328. beta-glucuronidase reaction product export 3-(3-hydroxyphenyl)propionate (PHPPAte)
   p-hydroxyphenylpropionic acid [cytosol] → p-hydroxyphenylpropionic acid [extracellular space]

329. Glucuronate transport in via proton symport Phenacetin Glucuronide (PHTN_GLCt2)
   H+ [extracellular space] + Phenacetin Glucuronide [extracellular space] → H+ [cytosol] + Phenacetin Glucuronide [cytosol]

330. phosphate transport via ABC system (PIabc), EC 3.6.3.27
   ATP [cytosol] + H2O [cytosol] + phosphate [extracellular space] → ADP [cytosol] + H+ [cytosol] + 2 phosphate [cytosol]
   Genes: (SAG0352_RS0109805 or SAG0352_RS0103655 or SAG0352_RS0103660) and (SAG0352_RS0103665 or SAG0352_RS0109800) and (SAG0352_RS0103675 or SAG0352_RS0109790) and (SAG0352_RS0109795 or SAG0352_RS0103670)
   MetaNetX MNXR4293

331. Pantothenate transport via ECF transporter (PNTOabc)
   ATP [cytosol] + H2O [cytosol] + (R)-Pantothenate [extracellular space] → ADP [cytosol] + H+ [cytosol] + phosphate [cytosol] + (R)-Pantothenate [cytosol]

332. Glucuronate transport in via proton symport Probenecid Acyl Beta-D-Glucuronide (PROB_GLCt2)
   H+ [extracellular space] + Probenecid Acyl Beta-D-Glucuronide [extracellular space] → H+ [cytosol] + Probenecid Acyl Beta-D-Glucuronide [cytosol]

333. beta-glucuronidase reaction product export Probenecid (PROBte)
   Probenecid [cytosol] → Probenecid [extracellular space]

334. Glucuronate transport in via proton symport Prontosil Glucuronide (PRONT_GLCt2)
   H+ [extracellular space] + Prontosil Glucuronide [extracellular space] → H+ [cytosol] + Prontosil Glucuronide [cytosol]

335. beta-glucuronidase reaction product export Prontosil (PRONTte)
   Prontosil [cytosol] → Prontosil [extracellular space]

336. Glucuronate transport in via proton symport Propranolol Glucuronide (PROPL_GLCt2)
   H+ [extracellular space] + Propranolol Glucuronide [extracellular space] → H+ [cytosol] + Propranolol Glucuronide [cytosol]

337. beta-glucuronidase reaction product export Propranolol (PROPLte)
   Propranolol [cytosol] → Propranolol [extracellular space]

338. L-proline transport via ABC system (PROabc)
   ATP [cytosol] + H2O [cytosol] + L-proline [extracellular space] → ADP [cytosol] + H+ [cytosol] + phosphate [cytosol] + L-proline [cytosol]
   Genes: SAG0352_RS0109180 or SAG0352_RS0109185
   MetaNetX MNXR4453

339. Glucuronate transport in via proton symport Paroxetine Mii Glucuronide (PRX_MII_GLCt2)
   H+ [extracellular space] + Paroxetine Mii Glucuronide [extracellular space] → H+ [cytosol] + Paroxetine Mii Glucuronide [cytosol]

340. beta-glucuronidase reaction product export Paroxetine Mii (PRX_MIIte)
   Paroxetine Mii [cytosol] → Paroxetine Mii [extracellular space]

341. Glucuronate transport in via proton symport Paroxetine Mi Glucuronide (PRX_MI_GLCt2)
   H+ [extracellular space] + Paroxetine Mi Glucuronide [extracellular space] → H+ [cytosol] + Paroxetine Mi Glucuronide [cytosol]

342. beta-glucuronidase reaction product export Paroxetine Mi (PRX_MIte)
   Paroxetine Mi [cytosol] → Paroxetine Mi [extracellular space]

343. Putrescine-ABC transport (PTRCabc), EC 3.6.3.31
   ATP [cytosol] + H2O [cytosol] + Putrescine [extracellular space] → ADP [cytosol] + H+ [cytosol] + phosphate [cytosol] + Putrescine [cytosol]
   Genes: SAG0352_RS0104585 and SAG0352_RS0104595 and SAG0352_RS0104590 and unknown gene and SAG0352_RS0104580 and unknown genes
   MetaNetX MNXR29076

344. Glucuronate transport in via proton symport pitavastatin-glucuronide (PTVSTGLUCt2)
   H+ [extracellular space] + pitavastatin-glucuronide [extracellular space] → H+ [cytosol] + pitavastatin-glucuronide [cytosol]

345. beta-glucuronidase reaction product export pitavastatin (PTVSTte)
   pitavastatin [cytosol] → pitavastatin [extracellular space]

346. Glucuronate transport in via proton symport pravastatin glucuronide (PVSGLUCt2)
   H+ [extracellular space] + pravastatin glucuronide [extracellular space] → H+ [cytosol] + pravastatin glucuronide [cytosol]

347. beta-glucuronidase reaction product export pravastatin (PVSte)
   pravastatin [cytosol] → pravastatin [extracellular space]

348. Ubiquinone-8 uptake via ABC transporter (Q8abc)
   ATP [cytosol] + H2O [cytosol] + Ubiquinone-8 [extracellular space] → ADP [cytosol] + H+ [cytosol] + phosphate [cytosol] + Ubiquinone-8 [cytosol]

349. Glucuronate transport in via proton symport Lactam N-Glucuronide Of R406 (R406_GLCt2)
   H+ [extracellular space] + Lactam N-Glucuronide Of R406 [extracellular space] → H+ [cytosol] + Lactam N-Glucuronide Of R406 [cytosol]

350. beta-glucuronidase reaction product export R406 (R406te)
   R406 [cytosol] → R406 [extracellular space]

351. Glucuronate transport in via proton symport Glucuronide R529 (R529_GLCt2)
   H+ [extracellular space] + Glucuronide R529 [extracellular space] → H+ [cytosol] + Glucuronide R529 [cytosol]

352. beta-glucuronidase reaction product export R529 (R529te)
   R529 [cytosol] → R529 [extracellular space]

353. beta-glucuronidase reaction product export regorafenib (REGFNBte)
   Regorafenib [cytosol] → Regorafenib [extracellular space]

354. Glucuronate transport in via proton symport Repaglinide Acyl-Beta-D-Glucuronide (REP_GLCt2)
   H+ [extracellular space] + Repaglinide Acyl-Beta-D-Glucuronide [extracellular space] → H+ [cytosol] + Repaglinide Acyl-Beta-D-Glucuronide [cytosol]

355. beta-glucuronidase reaction product export Repaglinide (REPte)
   Repaglinide [cytosol] → Repaglinide [extracellular space]

356. riboflavin transport in via proton symport reversible (RIBFLVt2r)
   H+ [extracellular space] + Riboflavin [extracellular space] ⇌ H+ [cytosol] + Riboflavin [cytosol]
   Genes: SAG0352_RS0102755
   MetaNetX MNXR4624

357. Glucuronate transport in via proton symport SKF 104557 Carbamyl Glucuronide (RPN_104557_CB_GLCt2)
   H+ [extracellular space] + SKF 104557 Carbamyl Glucuronide [extracellular space] → H+ [cytosol] + SKF 104557 Carbamyl Glucuronide [cytosol]

358. beta-glucuronidase reaction product export SKF 104557  (N-Despropyl Ropinirole) (RPN_104557te)
   SKF 104557 (N-Despropyl Ropinirole) [cytosol] → SKF 104557 (N-Despropyl Ropinirole) [extracellular space]

359. Glucuronate transport in via proton symport SKF 96990 Glucuronide (RPN_96990_GLCt2)
   H+ [extracellular space] + SKF 96990 Glucuronide [extracellular space] → H+ [cytosol] + SKF 96990 Glucuronide [cytosol]

360. beta-glucuronidase reaction product export SKF 96990 (RPN_96990te)
   SKF 96990 [cytosol] → SKF 96990 [extracellular space]

361. Glucuronate transport in via proton symport SKF 89124 Glucuronide (RPN_OH_GLCt2)
   H+ [extracellular space] + SKF 89124 Glucuronide [extracellular space] → H+ [cytosol] + SKF 89124 Glucuronide [cytosol]

362. beta-glucuronidase reaction product export Hydroxy Ropinirole (RPN_OHte)
   Hydroxy Ropinirole [cytosol] → Hydroxy Ropinirole [extracellular space]

363. Glucuronate transport in via proton symport rosuvastatin-glucuronide (RSVGLUCt2)
   H+ [extracellular space] + rosuvastatin-glucuronide [extracellular space] → H+ [cytosol] + rosuvastatin-glucuronide [cytosol]

364. beta-glucuronidase reaction product export rosuvastatin (RSVte)
   rosuvastatin [cytosol] → rosuvastatin [extracellular space]

365. Glucuronate transport in via proton symport R-6-Hydroxywarfarin Glucuronate (R_6OH_WARF_GLCt2)
   R-6-Hydroxywarfarin Glucuronate [extracellular space] + H+ [extracellular space] → R-6-Hydroxywarfarin Glucuronate [cytosol] + H+ [cytosol]

366. beta-glucuronidase reaction product export R-6-Hydroxywarfarin (R_6OH_WARFte)
   R-6-Hydroxywarfarin [cytosol] → R-6-Hydroxywarfarin [extracellular space]

367. Glucuronate transport in via proton symport R-7-Hydroxy Warfarin Glucuronate (R_7OH_WARF_GLCt2)
   R-7-Hydroxy Warfarin Glucuronate [extracellular space] + H+ [extracellular space] → R-7-Hydroxy Warfarin Glucuronate [cytosol] + H+ [cytosol]

368. beta-glucuronidase reaction product export R-7-Hydroxywarfarin (R_7OH_WARFte)
   R-7-Hydroxywarfarin [cytosol] → R-7-Hydroxywarfarin [extracellular space]

369. Glucuronate transport in via proton symport R-8-Hydroxywarfarin Glucuronate (R_8OH_WARF_GLCt2)
   R-8-Hydroxywarfarin Glucuronate [extracellular space] + H+ [extracellular space] → R-8-Hydroxywarfarin Glucuronate [cytosol] + H+ [cytosol]

370. beta-glucuronidase reaction product export R-8-Hydroxywarfarin (R_8OH_WARFte)
   R-8-Hydroxywarfarin [cytosol] → R-8-Hydroxywarfarin [extracellular space]

371. salicin transport via PEP:Pyr PTS (SALCpts)
   Phosphoenolpyruvate [cytosol] + Salicin [extracellular space] → Pyruvate [cytosol] + Salicin 6-phosphate [cytosol]
   Genes: unknown gene and (SAG0352_RS0104715 or SAG0352_RS0100365) and SAG0352_RS0100210 and (SAG0352_RS0100365 or SAG0352_RS0104715) and (SAG0352_RS0100365 or SAG0352_RS0104715)
   MetaNetX MNXR55898

372. D sorbitol transport via PEPPyr PTS (SBTpts)
   Phosphoenolpyruvate [cytosol] + D-glucitol [extracellular space] → Pyruvate [cytosol] + D-Sorbitol 6-phosphate [cytosol]
   Genes: unknown genes and SAG0352_RS0100210
   MetaNetX MNXR4785

373. beta-glucuronidase reaction product export Sb-611855 (Intermediate Of M3) (SB_611855te)
   Sb-611855 (Intermediate Of M3) [cytosol] → Sb-611855 (Intermediate Of M3) [extracellular space]

374. beta-glucuronidase reaction product export Sb_Y (Intermediate Of M4) (SB_Yte)
   Sb_Y (Intermediate Of M4) [cytosol] → Sb_Y (Intermediate Of M4) [extracellular space]

375. Glucuronate transport in via proton symport SCH 488128 (SCH_488128t2)
   H+ [extracellular space] + SCH 488128 [extracellular space] → H+ [cytosol] + SCH 488128 [cytosol]

376. Glucuronate transport in via proton symport SCH 57871 Glucuronide (SCH_57871_GLCt2)
   H+ [extracellular space] + SCH 57871 Glucuronide [extracellular space] → H+ [cytosol] + SCH 57871 Glucuronide [cytosol]

377. beta-glucuronidase reaction product export SCH 57871 (SCH_57871te)
   SCH 57871 [cytosol] → SCH 57871 [extracellular space]

378. L-serine reversible transport via proton symport (SERt2r)
   H+ [extracellular space] + L-serine [extracellular space] ⇌ H+ [cytosol] + L-serine [cytosol]
   MetaNetX MNXR104352

379. Glucuronate transport in via proton symport Nw 1689 Acyl Glucuronide (SFND_1689_GLCt2)
   H+ [extracellular space] + Nw 1689 Acyl Glucuronide [extracellular space] → H+ [cytosol] + Nw 1689 Acyl Glucuronide [cytosol]

380. beta-glucuronidase reaction product export Nw 1689 (N-Dealkylated Safinamide) (SFND_1689te)
   Nw 1689 (N-Dealkylated Safinamide) [cytosol] → Nw 1689 (N-Dealkylated Safinamide) [extracellular space]

381. Glucuronate transport in via proton symport Sulfathiazole Glucuronide (SFTZ_GLCt2)
   H+ [extracellular space] + Sulfathiazole Glucuronide [extracellular space] → H+ [cytosol] + Sulfathiazole Glucuronide [cytosol]

382. beta-glucuronidase reaction product export Sulfathiazole (SFTZte)
   Sulfathiazole [cytosol] → Sulfathiazole [extracellular space]

383. Glucuronate transport in via proton symport simvastatin-acyl-glucuronide (SIMVGLUCt2)
   H+ [extracellular space] + simvastatin-acyl-glucuronide [extracellular space] → H+ [cytosol] + simvastatin-acyl-glucuronide [cytosol]

384. Glucuronate transport in via proton symport 2-Sulfamoylacetylphenol Glucuronide (SMAP_GLCt2)
   H+ [extracellular space] + 2-Sulfamoylacetylphenol Glucuronide [extracellular space] → H+ [cytosol] + 2-Sulfamoylacetylphenol Glucuronide [cytosol]

385. beta-glucuronidase reaction product export 2-Sulfamoylacetylphenol (SMAPte)
   2-Sulfamoylacetylphenol [cytosol] → 2-Sulfamoylacetylphenol [extracellular space]

386. beta-glucuronidase reaction product export simvastatin dihydroxy acid form (SMVACIDte)
   simvastatin dihydroxy acid form [cytosol] → simvastatin dihydroxy acid form [extracellular space]

387. Glucuronate transport in via proton symport SN38 glucuronide (SN38Gt2)
   H+ [extracellular space] + SN38 glucuronide [extracellular space] → H+ [cytosol] + SN38 glucuronide [cytosol]

388. beta-glucuronidase reaction product export SN-38 (active metabolite of irinotecan) (SN38te)
   SN-38 [cytosol] → SN-38 [extracellular space]

389. sulfate transport in via proton symport (SO4t2)
   H+ [extracellular space] + sulfate [extracellular space] ⇌ H+ [cytosol] + sulfate [cytosol]
   MetaNetX MNXR4870

390. spermidine transport via ABC system (SPMDabc), EC 3.6.3.31
   ATP [cytosol] + H2O [cytosol] + Spermidine [extracellular space] → ADP [cytosol] + H+ [cytosol] + phosphate [cytosol] + Spermidine [cytosol]
   Genes: unknown gene and SAG0352_RS0104585 and SAG0352_RS0104595 and SAG0352_RS0104590 and unknown genes and SAG0352_RS0104580
   MetaNetX MNXR29075

391. Glucuronate transport in via proton symport Sulfinpyrazone Glucuronide (SPZ_GLCt2)
   H+ [extracellular space] + Sulfinpyrazone Glucuronide [extracellular space] → H+ [cytosol] + Sulfinpyrazone Glucuronide [cytosol]

392. Glucuronate transport in via proton symport Sulfinpyrazone Sulfone Glucuronide (SPZ_SFN_GLCt2)
   H+ [extracellular space] + Sulfinpyrazone Sulfone Glucuronide [extracellular space] → H+ [cytosol] + Sulfinpyrazone Sulfone Glucuronide [cytosol]

393. beta-glucuronidase reaction product export Sulfinpyrazone Sulfone (SPZ_SFNte)
   Sulfinpyrazone Sulfone [cytosol] → Sulfinpyrazone Sulfone [extracellular space]

394. beta-glucuronidase reaction product export Sulfinpyrazone (SPZte)
   Sulfinpyrazone [cytosol] → Sulfinpyrazone [extracellular space]

395. Glucuronate transport in via proton symport Sitagliptin M3 (Ether Glucuronide Conjugate Of A Hydroxylated Derivative) (STG_M3t2)
   H+ [extracellular space] + Sitagliptin M3 (Ether Glucuronide Conjugate Of A Hydroxylated Derivative) [extracellular space] → H+ [cytosol] + Sitagliptin M3 (Ether Glucuronide Conjugate Of A Hydroxylated Derivative) [cytosol]

396. Glucuronate transport in via proton symport Sitagliptin M4 (N-Carbomyl Glucuronide Conjugate) (STG_M4t2)
   H+ [extracellular space] + Sitagliptin M4 (N-Carbomyl Glucuronide Conjugate) [extracellular space] → H+ [cytosol] + Sitagliptin M4 (N-Carbomyl Glucuronide Conjugate) [cytosol]

397. beta-glucuronidase reaction product export Sitagliptin (STGte)
   Sitagliptin [cytosol] → Sitagliptin [extracellular space]

398. Succinate transport via diffusion (SUCCt)
   Succinate [cytosol] ⇌ Succinate [extracellular space]

399. sucrose transport via PEP:Pyr PTS (SUCpts), EC 2.7.1.69
   Phosphoenolpyruvate [cytosol] + Sucrose [extracellular space] → Pyruvate [cytosol] + Sucrose 6-phosphate [cytosol]
   Genes: SAG0352_RS0107045 and unknown gene and SAG0352_RS0107045 and SAG0352_RS0100210
   MetaNetX MNXR4963

400. Glucuronate transport in via proton symport S-4-Hydroxywarfarin Glucuronate (S_4OH_WARF_GLCt2)
   S-4-Hydroxywarfarin Glucuronate [extracellular space] + H+ [extracellular space] → S-4-Hydroxywarfarin Glucuronate [cytosol] + H+ [cytosol]

401. beta-glucuronidase reaction product export S-4-Hydroxywarfarin (S_4OH_WARFte)
   S-4-Hydroxywarfarin [cytosol] → S-4-Hydroxywarfarin [extracellular space]

402. Glucuronate transport in via proton symport S-6-Hydroxywarfarin Glucuronate (S_6OH_WARF_GLCt2)
   S-6-Hydroxywarfarin Glucuronate [extracellular space] + H+ [extracellular space] → S-6-Hydroxywarfarin Glucuronate [cytosol] + H+ [cytosol]

403. beta-glucuronidase reaction product export S-6-Hydroxywarfarin (S_6OH_WARFte)
   S-6-Hydroxywarfarin [cytosol] → S-6-Hydroxywarfarin [extracellular space]

404. Glucuronate transport in via proton symport N-(2-Methyl-3-Chlorophenyl)-Anthranilic Acid (TATt2)
   H+ [extracellular space] + N-(2-Methyl-3-Chlorophenyl)-Anthranilic Acid [extracellular space] → H+ [cytosol] + N-(2-Methyl-3-Chlorophenyl)-Anthranilic Acid [cytosol]

405. Glucuronate transport in via proton symport Troglitazone Glucuronide (TGZ_GLCt2)
   H+ [extracellular space] + Troglitazone Glucuronide [extracellular space] → H+ [cytosol] + Troglitazone Glucuronide [cytosol]

406. beta-glucuronidase reaction product export Troglitazone (TGZte)
   Troglitazone [cytosol] → Troglitazone [extracellular space]

407. thiamine transport via ABC system (THMabc)
   ATP [cytosol] + H2O [cytosol] + Thiamin [extracellular space] → ADP [cytosol] + H+ [cytosol] + phosphate [cytosol] + Thiamin [cytosol]
   Genes: 1154943.3.44.peg
   MetaNetX MNXR5051

408. L-threonine reversible transport via proton symport (THRt2r)
   H+ [extracellular space] + L-threonine [extracellular space] ⇌ H+ [cytosol] + L-threonine [cytosol]
   MetaNetX MNXR5067

409. beta-glucuronidase reaction product export thiomethyl-sulphoxide-conjugate-acetaminophen (THSACMPte)
   thiomethyl-sulphoxide-conjugate-acetaminophen [cytosol] → thiomethyl-sulphoxide-conjugate-acetaminophen [extracellular space]

410. beta-glucuronidase reaction product export Tolfenamic Acid 1A (TLF_A_1Ate)
   Tolfenamic Acid 1A [cytosol] → Tolfenamic Acid 1A [extracellular space]

411. beta-glucuronidase reaction product export Tolfenamic Acid 1B (TLF_A_1Bte)
   Tolfenamic Acid 1B [cytosol] → Tolfenamic Acid 1B [extracellular space]

412. beta-glucuronidase reaction product export Tolfenamic Acid 1X (TLF_A_1Xte)
   Tolfenamic Acid 1X [cytosol] → Tolfenamic Acid 1X [extracellular space]

413. beta-glucuronidase reaction product export Tolfenamic Acid 2A (TLF_A_2Ate)
   Tolfenamic Acid 2A [cytosol] → Tolfenamic Acid 2A [extracellular space]

414. beta-glucuronidase reaction product export Tolfenamic Acid 2 (TLF_A_2te)
   Tolfenamic Acid 2 [cytosol] → Tolfenamic Acid 2 [extracellular space]

415. beta-glucuronidase reaction product export Tolfenamic Acid 3 (TLF_A_3te)
   Tolfenamic Acid 3 [cytosol] → Tolfenamic Acid 3 [extracellular space]

416. beta-glucuronidase reaction product export Tolfenamic Acid 4 (TLF_A_4te)
   Tolfenamic Acid 4 [cytosol] → Tolfenamic Acid 4 [extracellular space]

417. Glucuronate transport in via proton symport N-(2-Hydroxymethyl-3-Chlorophenyl)-Anthranilic Acid (TLF_A_M1t2)
   H+ [extracellular space] + N-(2-Hydroxymethyl-3-Chlorophenyl)-Anthranilic Acid [extracellular space] → H+ [cytosol] + N-(2-Hydroxymethyl-3-Chlorophenyl)-Anthranilic Acid [cytosol]

418. Glucuronate transport in via proton symport N-(2-Hydroxymethyl-3-Chloro-4-Hydroxyphenyl)-Anthranilic Acid (TLF_A_M2t2)
   H+ [extracellular space] + N-(2-Hydroxymethyl-3-Chloro-4-Hydroxyphenyl)-Anthranilic Acid [extracellular space] → H+ [cytosol] + N-(2-Hydroxymethyl-3-Chloro-4-Hydroxyphenyl)-Anthranilic Acid [cytosol]

419. Glucuronate transport in via proton symport N-(2-Formyl-3-Chlorophenyl) Anthranilic Acid (TLF_A_M3t2)
   H+ [extracellular space] + N-(2-Formyl-3-Chlorophenyl) Anthranilic Acid [extracellular space] → H+ [cytosol] + N-(2-Formyl-3-Chlorophenyl) Anthranilic Acid [cytosol]

420. Glucuronate transport in via proton symport Tolfenamic Acid M4A (TLF_A_M4At2)
   H+ [extracellular space] + Tolfenamic Acid M4A [extracellular space] → H+ [cytosol] + Tolfenamic Acid M4A [cytosol]

421. Glucuronate transport in via proton symport N-(2-Methyl-3- Chloro-4-Hydroxyphenyl)-Anthranilic Acid (TLF_A_M4t2)
   H+ [extracellular space] + N-(2-Methyl-3- Chloro-4-Hydroxyphenyl)-Anthranilic Acid [extracellular space] → H+ [cytosol] + N-(2-Methyl-3- Chloro-4-Hydroxyphenyl)-Anthranilic Acid [cytosol]

422. Glucuronate transport in via proton symport Tolfenamic Acid M5A (TLF_A_M5At2)
   H+ [extracellular space] + Tolfenamic Acid M5A [extracellular space] → H+ [cytosol] + Tolfenamic Acid M5A [cytosol]

423. Glucuronate transport in via proton symport Tolfenamic Acid M5B (TLF_A_M5Bt2)
   H+ [extracellular space] + Tolfenamic Acid M5B [extracellular space] → H+ [cytosol] + Tolfenamic Acid M5B [cytosol]

424. Glucuronate transport in via proton symport N-(2-Carboxy-3-Chlorophenyl)-Anthranilic Acid (TLF_A_M6t2)
   H+ [extracellular space] + N-(2-Carboxy-3-Chlorophenyl)-Anthranilic Acid [extracellular space] → H+ [cytosol] + N-(2-Carboxy-3-Chlorophenyl)-Anthranilic Acid [cytosol]

425. Glucuronate transport in via proton symport N-(2-Methyl-3-Chloro-4-Metoxyphenyl)-Anthranilic Acid (TLF_A_M9t2)
   H+ [extracellular space] + N-(2-Methyl-3-Chloro-4-Metoxyphenyl)-Anthranilic Acid [extracellular space] → H+ [cytosol] + N-(2-Methyl-3-Chloro-4-Metoxyphenyl)-Anthranilic Acid [cytosol]

426. beta-glucuronidase reaction product export Tolfenamic Acid (TLF_Ate)
   Tolfenamic Acid [cytosol] → Tolfenamic Acid [extracellular space]

427. Glucuronate transport in via proton symport Telmisartan Glucuronide (TLMS_GLCt2)
   H+ [extracellular space] + Telmisartan Glucuronide [extracellular space] → H+ [cytosol] + Telmisartan Glucuronide [cytosol]

428. beta-glucuronidase reaction product export Telmisartan (TLMSte)
   Telmisartan [cytosol] → Telmisartan [extracellular space]

429. beta-glucuronidase reaction product export thiomethyl-conjugate-acetaminophen (TMACMPte)
   thiomethyl-conjugate-acetaminophen [cytosol] → thiomethyl-conjugate-acetaminophen [extracellular space]

430. Glucuronate transport in via proton symport Tolcapone N-Acetyl Amino Glucuronide (TOLCP_AC_GLCt2)
   H+ [extracellular space] + Tolcapone N-Acetyl Amino Glucuronide [extracellular space] → H+ [cytosol] + Tolcapone N-Acetyl Amino Glucuronide [cytosol]

431. beta-glucuronidase reaction product export Tolcapone N-Acetyl Amino Metabolite (TOLCP_ACte)
   Tolcapone N-Acetyl Amino Metabolite [cytosol] → Tolcapone N-Acetyl Amino Metabolite [extracellular space]

432. Glucuronate transport in via proton symport Tolcapone Amine Glucuronide (TOLCP_AM_GLCt2)
   H+ [extracellular space] + Tolcapone Amine Glucuronide [extracellular space] → H+ [cytosol] + Tolcapone Amine Glucuronide [cytosol]

433. beta-glucuronidase reaction product export Tolcapone Amine Derivative (TOLCP_AMte)
   Tolcapone Amine Derivative [cytosol] → Tolcapone Amine Derivative [extracellular space]

434. Glucuronate transport in via proton symport Tolcapone 3-Beta-D-Glucuronide (TOLCP_GLCt2)
   H+ [extracellular space] + Tolcapone 3-Beta-D-Glucuronide [extracellular space] → H+ [cytosol] + Tolcapone 3-Beta-D-Glucuronide [cytosol]

435. beta-glucuronidase reaction product export Tolcapone?è (TOLCPte)
   Tolcapone [cytosol] → Tolcapone [extracellular space]

436. beta-glucuronidase reaction product export Tempol Hydroxylamine (TPNOHte)
   Tempol Hydroxylamine [cytosol] → Tempol Hydroxylamine [extracellular space]

437. Glucuronate transport in via proton symport Tempol 1-O-Glucuronide And 4-O-Glucoside (TPNO_1GLC_4Gt2)
   H+ [extracellular space] + Tempol 1-O-Glucuronide And 4-O-Glucoside [extracellular space] → H+ [cytosol] + Tempol 1-O-Glucuronide And 4-O-Glucoside [cytosol]

438. Glucuronate transport in via proton symport Tempol 4-O-Glucuronide (TPNO_4GLCt2)
   H+ [extracellular space] + Tempol 4-O-Glucuronide [extracellular space] → H+ [cytosol] + Tempol 4-O-Glucuronide [cytosol]

439. beta-glucuronidase reaction product export Tempol 4-O-Glucoside (TPNO_4Gte)
   Tempol 4-O-Glucoside [cytosol] → Tempol 4-O-Glucoside [extracellular space]

440. trehalose transport via PEP:Pyr PTS (TREpts), EC 2.7.1.69
   Phosphoenolpyruvate [cytosol] + Trehalose [extracellular space] → Pyruvate [cytosol] + alpha,alpha-Trehalose 6-phosphate [cytosol]
   Genes: SAG0352_RS0101645 and unknown gene and SAG0352_RS0100210 and SAG0352_RS0101645
   MetaNetX MNXR5126

441. L-tryptophan reversible transport via proton symport (TRPt2r)
   H+ [extracellular space] + L-tryptophan [extracellular space] ⇌ H+ [cytosol] + L-tryptophan [cytosol]
   MetaNetX MNXR5145

442. Glucuronate transport in via proton symport thiomethyl-sulphoxide-acetaminophen-glucuronide (TSACMGLUCt2)
   H+ [extracellular space] + thiomethyl-sulphoxide-acetaminophen-glucuronide [extracellular space] → H+ [cytosol] + thiomethyl-sulphoxide-acetaminophen-glucuronide [cytosol]

443. L-tyrosine reversible transport via proton symport (TYRt2r)
   H+ [extracellular space] + L-tyrosine [extracellular space] ⇌ H+ [cytosol] + L-tyrosine [cytosol]
   MetaNetX MNXR5180

444. uracil transport in via proton symport (URAt2)
   H+ [extracellular space] + uracil [extracellular space] → H+ [cytosol] + uracil [cytosol]
   Genes: SAG0352_RS0105860

445. L-valine transport via ABC system (VALabc)
   ATP [cytosol] + H2O [cytosol] + L-valine [extracellular space] → ADP [cytosol] + H+ [cytosol] + phosphate [cytosol] + L-valine [cytosol]
   Genes: 1154943.3.1490_22.peg or 1154943.3.1491_23.peg or 1154943.3.1492_26.peg or 1154943.3.1493_25.peg or 1154943.3.1494_24.peg
   MetaNetX MNXR5322

446. L-Valine Transport via Diffusion (Extracellular to Cytosol) (VALtec)
   L-valine [extracellular space] ⇌ L-valine [cytosol]
   Genes: 1154943.3.823_29.peg
   MetaNetX MNXR105190

447. L valine transport in via proton symport (VALt2)
   H+ [extracellular space] + L-valine [extracellular space] → H+ [cytosol] + L-valine [cytosol]
   Genes: SAG0352_RS0105035 or SAG0352_RS0107300

448. L-Valine Transport in via Sodium Symport (VALt4)
   Sodium [extracellular space] + L-valine [extracellular space] → Sodium [cytosol] + L-valine [cytosol]
   Genes: 1154943.3.1439_27.peg
   MetaNetX MNXR105189

449. xanthine transport in via proton symport (XANt2)
   H+ [extracellular space] + Xanthine [extracellular space] → H+ [cytosol] + Xanthine [cytosol]
   Genes: 1154943.3.883.peg

450. Major Facilitator(MFS) TCDB:2.A.1.14.6 (r2137)
   Chloride [extracellular space] ⇌ Chloride [cytosol]
   Genes: SAG0352_RS0106040 or SAG0352_RS0108545
   MetaNetX MNXR1218

451. 7-Aminoclonazepam transport, reversible, hypothetical reaction (t7ACZP)
   7-Aminoclonazepam [extracellular space] ⇌ 7-Aminoclonazepam [cytosol]

452. 7-Amino Nitrozepam transport, reversible, hypothetical reaction (tANZP)
   7-Amino Nitrozepam [extracellular space] ⇌ 7-Amino Nitrozepam [cytosol]

453. Clonazepam transport, reversible, hypothetical reaction (tCZP)
   Clonazepam [extracellular space] ⇌ Clonazepam [cytosol]

454. Transport of 1,4-Dihydroxy-2-naphthoate, hypothetical reaction (tDHNA)
   1,4-Dihydroxy-2-naphthoate [extracellular space] ⇌ 1,4-Dihydroxy-2-naphthoate [cytosol]

455. Nitrosochloramphenicol transport, reversible, hypothetical reaction (tNCAP)
   Nitrosochloramphenicol [extracellular space] ⇌ Nitrosochloramphenicol [cytosol]

456. Nitrazepam transport, reversible, hypothetical reaction (tNZP)
   Nitrazepam, Benzalin, Neozepam [extracellular space] ⇌ Nitrazepam, Benzalin, Neozepam [cytosol]

457. beta-glucuronidase reaction product export Chloramphenicol (CHLPHNCLte)
   Chloramphenicol [cytosol] → Chloramphenicol [extracellular space]

458. Chloramphenicol transport, reversible, hypothetical reaction (tCAP)
   Chloramphenicol [extracellular space] ⇌ Chloramphenicol [cytosol]

459. Copper transport via ABC system (Cuabc), EC 3.6.3.4
   ATP [cytosol] + Cu2+ [extracellular space] + H2O [cytosol] → ADP [cytosol] + Cu2+ [cytosol] + H+ [cytosol] + phosphate [cytosol]
   Genes: SAG0352_RS0101975 or WP_001245437.1 or SAG0352_RS0101965 or SAG0352_RS0109640 or SAG0352_RS0101940
   MetaNetX MNXR19990

460. Copper export via ATPase (Cut1), EC 3.6.3, 3.6.3.4
   ATP [cytosol] + Cu2+ [cytosol] + H2O [cytosol] → ADP [cytosol] + Cu2+ [extracellular space] + H+ [cytosol] + phosphate [cytosol]
   Genes: SAG0352_RS0101965 or SAG0352_RS0109640 or SAG0352_RS0101940 or SAG0352_RS0101975 or WP_001245437.1
   MetaNetX MNXR19990

461. Glucuronate transport in via proton symport Hesperetin 3-O-Glucuronide (Aglycone Of Hesperidin) (HST_3_GLCt2)
   H+ [extracellular space] + Hesperetin 3-O-Glucuronide (Aglycone Of Hesperidin) [extracellular space] → H+ [cytosol] + Hesperetin 3-O-Glucuronide (Aglycone Of Hesperidin) [cytosol]

462. beta-glucuronidase reaction product export Hesperetin 3-O-Glucuronide (Aglycone Of Hesperidin) (HST_3_GLCte)
   Hesperetin 3-O-Glucuronide (Aglycone Of Hesperidin) [cytosol] → Hesperetin 3-O-Glucuronide (Aglycone Of Hesperidin) [extracellular space]

463. Glucuronate transport in via proton symport Hesperetin 7-O-Glucuronide (Aglycone Of Hesperidin) (HST_7_GLCt2)
   H+ [extracellular space] + Hesperetin 7-O-Glucuronide (Aglycone Of Hesperidin) [extracellular space] → H+ [cytosol] + Hesperetin 7-O-Glucuronide (Aglycone Of Hesperidin) [cytosol]

464. beta-glucuronidase reaction product export Hesperetin 7-O-Glucuronide (Aglycone Of Hesperidin) (HST_7_GLCte)
   Hesperetin 7-O-Glucuronide (Aglycone Of Hesperidin) [cytosol] → Hesperetin 7-O-Glucuronide (Aglycone Of Hesperidin) [extracellular space]

465. magnesium transport via ABC system (MG2abc), EC 3.6.3.2
   ATP [cytosol] + H2O [cytosol] + magnesium [extracellular space] → ADP [cytosol] + H+ [cytosol] + magnesium [cytosol] + phosphate [cytosol]
   MetaNetX MNXR3513

466. magnesium transport in/out via permease (no H+) (MGt5)
   magnesium [cytosol] ⇌ magnesium [extracellular space]
   Genes: (QOR44_RS04195 [WP_000634649.1] or WP_000812121.1) or (SAG0352_RS0103425 or SAG0352_RS0106945 or SAG0352_RS0108085)
   MetaNetX MNXR3516

467. D-ribose transport out via ABC system (RIBABCte)
   ATP [cytosol] + H2O [cytosol] + D-ribose [cytosol] → ADP [cytosol] + H+ [cytosol] + phosphate [cytosol] + D-ribose [extracellular space]
   Genes: SAG0352_RS0110565 and SAG0352_RS0110575 and SAG0352_RS0110570 and SAG0352_RS0110560
   MetaNetX MNXR69860

468. D-ribose transport via ABC system (RIBabc), EC 3.6.3.17
   ATP [cytosol] + H2O [cytosol] + D-ribose [extracellular space] → ADP [cytosol] + H+ [cytosol] + phosphate [cytosol] + D-ribose [cytosol]
   Genes: SAG0352_RS0110575 and SAG0352_RS0110565 and SAG0352_RS0110570 and SAG0352_RS0110560
   MetaNetX MNXR69860

469. Glucuronate transport in via proton symport N-(2-Methyl-3-Chloro-5-Hydroxyphenyl)-Anthranilic Acid (TLF_A_M5t2)
   H+ [extracellular space] + N-(2-Methyl-3-Chloro-5-Hydroxyphenyl)-Anthranilic Acid [extracellular space] → H+ [cytosol] + N-(2-Methyl-3-Chloro-5-Hydroxyphenyl)-Anthranilic Acid [cytosol]

470. beta-glucuronidase reaction product export N-(2-Methyl-3-Chloro-5-Hydroxyphenyl)-Anthranilic Acid (TLF_A_M5te)
   N-(2-Methyl-3-Chloro-5-Hydroxyphenyl)-Anthranilic Acid [cytosol] → N-(2-Methyl-3-Chloro-5-Hydroxyphenyl)-Anthranilic Acid [extracellular space]